Path2Models BMID000000140793: D-Arginine and D-ornithine metabolism
Organism: Methylibium petroleiphilum (strain PM1)
3 reactions and 1 gene.
The model assigns no subsystems; reactions are grouped by the KEGG pathway of their KEGG reaction, so a group may be only a fragment of its pathway. Arrows are two-way because the pipeline did not curate directions.

1. D-Arginine:2-oxoglutarate aminotransferase (MNXR15203_i), EC 2.6.1.21
   D-argininium(1+) + a 2-oxocarboxylate <=> 5-guanidino-2-oxopentanoate + a D-amino acid  (intracellular)
   Genes: Mpe_A0312
   KEGG R02924

2. D-Ornithine:2-oxoglutarate aminotransferase (MNXR15056_i), EC 2.6.1.21
   D-ornithinium(1+) + a 2-oxocarboxylate <=> 5-amino-2-oxopentanoic acid zwitterion + a D-amino acid  (intracellular)
   Genes: Mpe_A0312
   KEGG R02459

3. D-Ornithine:oxygen oxidoreductase (deaminating) (MNXR1771_i), EC 1.4.3.3
   NH4(+) + 5-amino-2-oxopentanoic acid zwitterion + hydrogen peroxide <=> D-ornithinium(1+) + H2O + dioxygen  (intracellular)
   Genes: Mpe_A0312
   KEGG R02457